Reactions with no subsystem in Veillonella sp HPA0037
Subsystem of AGORA2 Veillonella sp HPA0037, a genome-scale metabolic model of Veillonella sp HPA0037, version 2.01. It holds 10 reactions and 2 genes.

reaction | equation | compartment | EC | gene rule | PMID
ATPS4pp: ATP synthase (four protons for one ATP), periplasmatic | ADP [cytosol] + 4 proton [periplasm] + hydrogenphosphate [cytosol] => ATP [cytosol] + Water [cytosol] + 3 proton [cytosol] | several | - | - | -
CYTBDpp: cytochrome oxidase bd (ubiquinol-8: 2 protons), periplasmatic | 2 proton [cytosol] + 0.5 O2 [cytosol] + Ubiquinol-8 [cytosol] => Water [cytosol] + 2 proton [periplasm] + Ubiquinone-8 [cytosol] | several | - | - | -
HYD4: hydrogen:ferredoxin oxidoreductase | Reduced ferredoxin => Oxidized ferredoxin + Hydrogen | cytosol | 1.12.7.2 | - | -
HYD1pp: hydrogenase (ubiquinone-8: 2 protons), periplasmatic | Hydrogen [cytosol] + 2 proton [cytosol] + Ubiquinone-8 [cytosol] => 2 proton [periplasm] + Ubiquinol-8 [cytosol] | several | - | - | -
HYD2pp: Hydrogenase (menaquinone8: 2 protons), periplasmatic | Hydrogen [cytosol] + 2 proton [cytosol] + Menaquinone 8 [cytosol] => 2 proton [periplasm] + Menaquinol 8 [cytosol] | several | - | - | -
CYTBD2pp: cytochrome oxidase bd (menaquinol-8: 2 protons), periplasmatic | 2 proton [cytosol] + Menaquinol 8 [cytosol] + 0.5 O2 [cytosol] => Water [cytosol] + 2 proton [periplasm] + Menaquinone 8 [cytosol] | several | - | - | -
bio1 | 0.0030965 10-Formyltetrahydrofolate + 0.0030965 2-Demethylmenaquinone 8 + 0.0030965 5-Methyltetrahydrofolate + 0.0030965 acyl carrier protein + 0.025011 Peptidoglycan polymer (n subunits) + 0.0030965 Adenosylcobalamin + 0.42793 L-alanine + 0.0030965 S-Adenosyl-L-methionine + 0.2467 L-arginine + 0.20083 L-asparagine + 0.20083 L-aspartate + 40.1102 ATP + 0.0030965 calcium(2+) + 0.0030965 Chloride + 0.010648 cardiolipin (tetraoctadecanoyl, n-C18:0) + 0.010648 cardiolipin (14-methyl-hexadecanoyl, anteiso-C17) + 0.010648 cardiolipin (15-methyl-hexadecanoyl, iso-C17) + 0.0030965 Coenzyme A + 0.0030965 Co2+ + 0.025011 core oligosaccharide lipid A + 0.084104 CTP + 0.0030965 Cu2+ + 0.076147 L-cysteine + 0.019419 dATP + 0.012626 dCTP + 0.012626 dGTP + DNA replication + 0.02504 dTDP-L-rhamnose + 0.019419 dTTP + 0.0030965 Flavin adenine dinucleotide oxidized + 0.0030965 Fe2+ + 0.0030965 Fe3+ + 0.21909 L-glutamine + 0.21909 L-glutamate + 0.50987 Glycine + 0.0030965 Reduced glutathione + 0.13541 GTP + 35.5403 Water + 0.079264 L-histidine + 0.2418 L-isoleucine + 0.0030965 potassium + 0.02504 KDO(2)-lipid IV(A) with laurate + 0.37539 L-leucine + 0.28544 L-lysine + 0.1278 L-methionine + 0.0030965 magnesium + 0.0030965 Mn2+ + 0.0030965 Menaquinone 8 + 0.0030965 Nicotinamide adenine dinucleotide + 0.0030965 Nicotinamide adenine dinucleotide phosphate + 0.010648 phosphatidylethanolamine (dioctadecanoyl, n-C18:0) + 0.010648 Phosphatidylethanolamine (14-methyl-hexadecanoyl, anteiso-C17) + 0.010648 Phosphatidylethanolamine (15-methyl-hexadecanoyl, iso-C17) + 0.010648 Phosphatidylglycerol (dioctadecanoyl, n-C18:0) + 0.010648 Phosphatidylglycerol (14-methyl-hexadecanoyl, anteiso-C17) + 0.010648 Phosphatidylglycerol (15-methyl-hexadecanoyl, iso-C17) + 0.15452 L-phenylalanine + 0.0030965 Protoheme + 0.18435 L-proline + Protein biosynthesis + 0.0030965 Putrescine + 0.0030965 Pyridoxal 5-phosphate + 0.0030965 Ubiquinone-8 + 0.0030965 Riboflavin + RNA transcription + 0.17946 L-serine + 0.0030965 Siroheme + 0.0030965 sulfate + 0.0030965 Spermidine + 0.0030965 5,6,7,8-Tetrahydrofolate + 0.0030965 Thiamine diphosphate + 0.21107 L-threonine + 0.047202 L-tryptophan + 0.12068 L-tyrosine + 0.025011 Undecaprenyl diphosphate + 0.090832 UTP + 0.35223 L-valine + 0.0030965 Zinc => 0.025011 Peptidoglycan polymer (n-1 subunits) + 40 ADP + 0.0030965 apoprotein + Produced biomass + 0.0030965 Cobinamide + 0.0030965 5,6-Dimethylbenzimidazole + 40 proton + 39.9969 hydrogenphosphate + 0.48461 Diphosphate | cytosol | - | - | -
NO3R2pp: Nitrate reductase (Menaquinol-8), periplasmatic | 2 proton [cytosol] + Menaquinol 8 [cytosol] + Nitrate [cytosol] => Water [cytosol] + 2 proton [periplasm] + Menaquinone 8 [cytosol] + Nitrite [cytosol] | several | - | - | -
HYD3: Hydrogenase (Demethylmenaquinone-8: 2 protons) | 2-Demethylmenaquinone 8 + Hydrogen => 2-Demethylmenaquinol 8 | cytosol | 1.12.99.6 | HMPREF1477_RS03045 and HMPREF1477_RS03050 | -
NO3R1pp: Nitrate reductase (Ubiquinol-8), periplasmatic | 2 proton [cytosol] + Nitrate [cytosol] + Ubiquinol-8 [cytosol] => Water [cytosol] + 2 proton [periplasm] + Nitrite [cytosol] + Ubiquinone-8 [cytosol] | several | - | - | -